One subsystem of blankName (QuantitativeBiology/ai-hackathon-humangem), a genome-scale metabolic model of Homo sapiens: 4157 reactions and 563 genes (part 17 of 21).

- H+ [extracellular] + Isolecyl-Seryl-Arginine [extracellular] <=> H+ [cytosol] + Isolecyl-Seryl-Arginine [cytosol]. Transport of IleSerArg, Extracellular, encoded by SLC15A1 or SLC15A2.
- H+ [extracellular] + Isolecyl-Tryptophanyl-Tyrosine [extracellular] <=> H+ [cytosol] + Isolecyl-Tryptophanyl-Tyrosine [cytosol]. Transport of IleTrpTyr, Extracellular, encoded by SLC15A1 or SLC15A2.
- H+ [extracellular] + Leucyl-Alanyl-Arginine [extracellular] <=> H+ [cytosol] + Leucyl-Alanyl-Arginine [cytosol]. Transport of LeuAlaArg, Extracellular, encoded by SLC15A1 or SLC15A2.
- H+ [extracellular] + Leucyl-Asparaginyl-Aspartate [extracellular] <=> H+ [cytosol] + Leucyl-Asparaginyl-Aspartate [cytosol]. Transport of LeuAsnAsp, Extracellular, encoded by SLC15A1 or SLC15A2.
- H+ [extracellular] + Leucyl-Aspartyl-Lysine [extracellular] <=> H+ [cytosol] + Leucyl-Aspartyl-Lysine [cytosol]. Transport of LeuAspLys, Extracellular, encoded by SLC15A1 or SLC15A2.
- H+ [extracellular] + Leucyl-Leucyl-Tryptophan [extracellular] <=> H+ [cytosol] + Leucyl-Leucyl-Tryptophan [cytosol]. Transport of LeuLeuTrp, Extracellular, encoded by SLC15A1 or SLC15A2.
- H+ [extracellular] + Leucyl-Proline [extracellular] <=> H+ [cytosol] + Leucyl-Proline [cytosol]. Transport of LeuPro, Extracellular, encoded by SLC15A1 or SLC15A2.
- H+ [extracellular] + Leucyl-Prolyl-Arginine [extracellular] <=> H+ [cytosol] + Leucyl-Prolyl-Arginine [cytosol]. Transport of LeuProArg, Extracellular, encoded by SLC15A1 or SLC15A2.
- H+ [extracellular] + Leucyl-Seryl-Tryptophan [extracellular] <=> H+ [cytosol] + Leucyl-Seryl-Tryptophan [cytosol]. Transport of LeuSerTrp, Extracellular, encoded by SLC15A1 or SLC15A2.
- H+ [extracellular] + Leucyl-Tryptophan [extracellular] <=> H+ [cytosol] + Leucyl-Tryptophan [cytosol]. Transport of LeuTrp, Extracellular, encoded by SLC15A1 or SLC15A2.
- H+ [extracellular] + Leucyl-Tryptophanyl-Arginine [extracellular] <=> H+ [cytosol] + Leucyl-Tryptophanyl-Arginine [cytosol]. Transport of LeuTrpArg, Extracellular, encoded by SLC15A1 or SLC15A2.
- H+ [extracellular] + Leucyl-Tyrosyl-Tyrosine [extracellular] <=> H+ [cytosol] + Leucyl-Tyrosyl-Tyrosine [cytosol]. Transport of Leutyrtyr, Extracellular, encoded by SLC15A1 or SLC15A2.
- H+ [extracellular] + Leucyl-Valine [extracellular] <=> H+ [cytosol] + Leucyl-Valine [cytosol]. Transport of LeuVal, Extracellular, encoded by SLC15A1 or SLC15A2.
- H+ [extracellular] + Lysyl-Arginyl-Leucine [extracellular] <=> H+ [cytosol] + Lysyl-Arginyl-Leucine [cytosol]. Transport of LysArgLeu, Extracellular, encoded by SLC15A1 or SLC15A2.
- H+ [extracellular] + Lysyl-Cysteinyl-Histidine [extracellular] <=> H+ [cytosol] + Lysyl-Cysteinyl-Histidine [cytosol]. Transport of LysCysHis, Extracellular, encoded by SLC15A1 or SLC15A2.
- H+ [extracellular] + Lysyl-Glutaminyl-Phenylalanine [extracellular] <=> H+ [cytosol] + Lysyl-Glutaminyl-Phenylalanine [cytosol]. Transport of LysGlnPhe, Extracellular, encoded by SLC15A1 or SLC15A2.
- H+ [extracellular] + Lysyl-Glutamyl-Glutamate [extracellular] <=> H+ [cytosol] + Lysyl-Glutamyl-Glutamate [cytosol]. Transport of LysGluGlu, Extracellular, encoded by SLC15A1 or SLC15A2.
- H+ [extracellular] + Lysyl-Lysyl-Lysine [extracellular] <=> H+ [cytosol] + Lysyl-Lysyl-Lysine [cytosol]. Transport of LysLysLys, Extracellular, encoded by SLC15A1 or SLC15A2.
- H+ [extracellular] + Lysyl-Phenylalanyl-Isoleucine [extracellular] <=> H+ [cytosol] + Lysyl-Phenylalanyl-Isoleucine [cytosol]. Transport of LysPheIle, Extracellular, encoded by SLC15A1 or SLC15A2.
- H+ [extracellular] + Lysyl-Tryptophanyl-Arginine [extracellular] <=> H+ [cytosol] + Lysyl-Tryptophanyl-Arginine [cytosol]. Transport of LysTrpArg, Extracellular, encoded by SLC15A1 or SLC15A2.
- H+ [extracellular] + Lysyl-Tyrosyl-Isoleucine [extracellular] <=> H+ [cytosol] + Lysyl-Tyrosyl-Isoleucine [cytosol]. Transport of LysTyrIle, Extracellular, encoded by SLC15A1 or SLC15A2.
- H+ [extracellular] + Lysyl-Valyl-Phenylalanine [extracellular] <=> H+ [cytosol] + Lysyl-Valyl-Phenylalanine [cytosol]. Transport of LysValPhe, Extracellular, encoded by SLC15A1 or SLC15A2.
- H+ [extracellular] + Lysyl-Valyl-Tryptophan [extracellular] <=> H+ [cytosol] + Lysyl-Valyl-Tryptophan [cytosol]. Transport of LysValTrp, Extracellular, encoded by SLC15A1 or SLC15A2.
- H+ [extracellular] + Methionyl-Arginyl-Leucine [extracellular] <=> H+ [cytosol] + Methionyl-Arginyl-Leucine [cytosol]. Transport of MetArgLeu, Extracellular, encoded by SLC15A1 or SLC15A2.
- H+ [extracellular] + Methionyl-Asparaginyl-Tyrosine [extracellular] <=> H+ [cytosol] + Methionyl-Asparaginyl-Tyrosine [cytosol]. Transport of MetAsnTyr, Extracellular, encoded by SLC15A1 or SLC15A2.
- H+ [extracellular] + Methionyl-Glutaminyl-Tyrosine [extracellular] <=> H+ [cytosol] + Methionyl-Glutaminyl-Tyrosine [cytosol]. Transport of MetGlnTyr, Extracellular, encoded by SLC15A1 or SLC15A2.
- H+ [extracellular] + Methionyl-Glycyl-Arginine [extracellular] <=> H+ [cytosol] + Methionyl-Glycyl-Arginine [cytosol]. Transport of MetGlyArg, Extracellular, encoded by SLC15A1 or SLC15A2.
- H+ [extracellular] + Methionyl-Histidyl-Lysine [extracellular] <=> H+ [cytosol] + Methionyl-Histidyl-Lysine [cytosol]. Transport of MetHisLys, Extracellular, encoded by SLC15A1 or SLC15A2.
- H+ [extracellular] + Methionyl-Methionyl-Isoleucine [extracellular] <=> H+ [cytosol] + Methionyl-Methionyl-Isoleucine [cytosol]. Transport of MetMetIle, Extracellular, encoded by SLC15A1 or SLC15A2.
- H+ [extracellular] + Methionyl-Phenylalanyl-Arginine [extracellular] <=> H+ [cytosol] + Methionyl-Phenylalanyl-Arginine [cytosol]. Transport of MetPheArg, Extracellular, encoded by SLC15A1 or SLC15A2.
- H+ [extracellular] + Methionyl-Tryptophanyl-Phenylalanine [extracellular] <=> H+ [cytosol] + Methionyl-Tryptophanyl-Phenylalanine [cytosol]. Transport of MetTrpPhe, Extracellular, encoded by SLC15A1 or SLC15A2.
- H+ [extracellular] + Phenylalanyl-Asparaginyl-Methionine [extracellular] <=> H+ [cytosol] + Phenylalanyl-Asparaginyl-Methionine [cytosol]. Transport of PheAsnMet, Extracellular, encoded by SLC15A1 or SLC15A2.
- H+ [extracellular] + Phenylalanyl-Aspartate [extracellular] <=> H+ [cytosol] + Phenylalanyl-Aspartate [cytosol]. Transport of PheAsp, Extracellular, encoded by SLC15A1 or SLC15A2.
- H+ [extracellular] + Phenylalanyl-Glutaminyl-Phenylalanine [extracellular] <=> H+ [cytosol] + Phenylalanyl-Glutaminyl-Phenylalanine [cytosol]. Transport of PheGlnPhe, Extracellular, encoded by SLC15A1 or SLC15A2.
- H+ [extracellular] + Phenylalanyl-Leucine [extracellular] <=> H+ [cytosol] + Phenylalanyl-Leucine [cytosol]. Transport of PheLeu, Extracellular, encoded by SLC15A1 or SLC15A2.
- H+ [extracellular] + Phenylalanyl-Leucyl-Aspartate [extracellular] <=> H+ [cytosol] + Phenylalanyl-Leucyl-Aspartate [cytosol]. Transport of PheLeuAsp, Extracellular, encoded by SLC15A1 or SLC15A2.
- H+ [extracellular] + Phenylalanyl-Leucyl-Histidine [extracellular] <=> H+ [cytosol] + Phenylalanyl-Leucyl-Histidine [cytosol]. Transport of PheLeuHis, Extracellular, encoded by SLC15A1 or SLC15A2.
- H+ [extracellular] + Phenylalanyl-Lysyl-Alanine [extracellular] <=> H+ [cytosol] + Phenylalanyl-Lysyl-Alanine [cytosol]. Transport of PheLysAla, Extracellular, encoded by SLC15A1 or SLC15A2.
- H+ [extracellular] + Phenylalanyl-Lysyl-Proline [extracellular] <=> H+ [cytosol] + Phenylalanyl-Lysyl-Proline [cytosol]. Transport of PheLysPro, Extracellular, encoded by SLC15A1 or SLC15A2.
- H+ [extracellular] + Phenylalanyl-Phenylalanine [extracellular] <=> H+ [cytosol] + Phenylalanyl-Phenylalanine [cytosol]. Transport of PhePhe, Extracellular, encoded by SLC15A1 or SLC15A2.
- H+ [extracellular] + Phenylalanyl-Phenylalaninyl-Asparagine [extracellular] <=> H+ [cytosol] + Phenylalanyl-Phenylalaninyl-Asparagine [cytosol]. Transport of PhePheAsn, Extracellular, encoded by SLC15A1 or SLC15A2.
- H+ [extracellular] + Phenylalanyl-Phenylalaninyl-Threonine [extracellular] <=> H+ [cytosol] + Phenylalanyl-Phenylalaninyl-Threonine [cytosol]. Transport of PhePheThr, Extracellular, encoded by SLC15A1 or SLC15A2.
- H+ [extracellular] + Phenylalanyl-Prolyl-Arginine [extracellular] <=> H+ [cytosol] + Phenylalanyl-Prolyl-Arginine [cytosol]. Transport of PheProArg, Extracellular, encoded by SLC15A1 or SLC15A2.
- H+ [extracellular] + Phenylalanyl-Seryl-Tryptophan [extracellular] <=> H+ [cytosol] + Phenylalanyl-Seryl-Tryptophan [cytosol]. Transport of PheSerTrp, Extracellular, encoded by SLC15A1 or SLC15A2.
- H+ [extracellular] + Phenylalanyl-Threonyl-Lysine [extracellular] <=> H+ [cytosol] + Phenylalanyl-Threonyl-Lysine [cytosol]. Transport of PheThrLys, Extracellular, encoded by SLC15A1 or SLC15A2.
- H+ [extracellular] + Phenylalanyl-Tryptophanyl-Leucine [extracellular] <=> H+ [cytosol] + Phenylalanyl-Tryptophanyl-Leucine [cytosol]. Transport of PheTrpLeu, Extracellular, encoded by SLC15A1 or SLC15A2.
- H+ [extracellular] + Phenylalanyl-Tyrosine [extracellular] <=> H+ [cytosol] + Phenylalanyl-Tyrosine [cytosol]. Transport of Phetyr, Extracellular, encoded by SLC15A1 or SLC15A2.
- H+ [extracellular] + Phenylalanyl-Tyrosinyl-Glutamine [extracellular] <=> H+ [cytosol] + Phenylalanyl-Tyrosinyl-Glutamine [cytosol]. Transport of PheTyrGln, Extracellular, encoded by SLC15A1 or SLC15A2.
- H+ [extracellular] + Phenylalanyl-Tyrosinyl-Lysine [extracellular] <=> H+ [cytosol] + Phenylalanyl-Tyrosinyl-Lysine [cytosol]. Transport of PheTyrLys, Extracellular, encoded by SLC15A1 or SLC15A2.
- H+ [extracellular] + Prolyl-Arginyl-Aspartate [extracellular] <=> H+ [cytosol] + Prolyl-Arginyl-Aspartate [cytosol]. Transport of ProArgAsp, Extracellular, encoded by SLC15A1 or SLC15A2.
- H+ [extracellular] + Prolyl-Arginyl-Cysteine [extracellular] <=> H+ [cytosol] + Prolyl-Arginyl-Cysteine [cytosol]. Transport of ProArgCys, Extracellular, encoded by SLC15A1 or SLC15A2.
- H+ [extracellular] + Prolyl-Asparaginyl-Cysteine [extracellular] <=> H+ [cytosol] + Prolyl-Asparaginyl-Cysteine [cytosol]. Transport of ProAsnCys, Extracellular, encoded by SLC15A1 or SLC15A2.
- H+ [extracellular] + Prolyl-Cysteine [extracellular] <=> H+ [cytosol] + Prolyl-Cysteine [cytosol]. Transport of ProCys, Extracellular, encoded by SLC15A1 or SLC15A2.
- H+ [extracellular] + Prolyl-Glutaminyl-Proline [extracellular] <=> H+ [cytosol] + Prolyl-Glutaminyl-Proline [cytosol]. Transport of ProGlnPro, Extracellular, encoded by SLC15A1 or SLC15A2.
- H+ [extracellular] + Prolyl-Glutamatsyl-Lysine [extracellular] <=> H+ [cytosol] + Prolyl-Glutamatsyl-Lysine [cytosol]. Transport of ProGluLys, Extracellular, encoded by SLC15A1 or SLC15A2.
- H+ [extracellular] + Prolyl-Histidine [extracellular] <=> H+ [cytosol] + Prolyl-Histidine [cytosol]. Transport of ProHis, Extracellular, encoded by SLC15A1 or SLC15A2.
- H+ [extracellular] + Prolyl-Histidyl-Tyrosine [extracellular] <=> H+ [cytosol] + Prolyl-Histidyl-Tyrosine [cytosol]. Transport of ProHisTyr, Extracellular, encoded by SLC15A1 or SLC15A2.
- H+ [extracellular] + Prolyl-Leucyl-Arginine [extracellular] <=> H+ [cytosol] + Prolyl-Leucyl-Arginine [cytosol]. Transport of ProLeuArg, Extracellular, encoded by SLC15A1 or SLC15A2.
- H+ [extracellular] + Prolyl-Lysyl-Proline [extracellular] <=> H+ [cytosol] + Prolyl-Lysyl-Proline [cytosol]. Transport of ProLysPro, Extracellular, encoded by SLC15A1 or SLC15A2.
- H+ [extracellular] + Prolyl-Phenylalanine [extracellular] <=> H+ [cytosol] + Prolyl-Phenylalanine [cytosol]. Transport of ProPhe, Extracellular, encoded by SLC15A1 or SLC15A2.
- H+ [extracellular] + Prolyl-Prolyl-Arginine [extracellular] <=> H+ [cytosol] + Prolyl-Prolyl-Arginine [cytosol]. Transport of ProProArg, Extracellular, encoded by SLC15A1 or SLC15A2.
- H+ [extracellular] + Prolyl-Prolyl-Proline [extracellular] <=> H+ [cytosol] + Prolyl-Prolyl-Proline [cytosol]. Transport of ProProPro, Extracellular, encoded by SLC15A1 or SLC15A2.
- H+ [extracellular] + Prolyl-Tryptophanyl-Lysine [extracellular] <=> H+ [cytosol] + Prolyl-Tryptophanyl-Lysine [cytosol]. Transport of ProTrpLys, Extracellular, encoded by SLC15A1 or SLC15A2.
- H+ [extracellular] + Prolyl-Tryptophanyl-Threonine [extracellular] <=> H+ [cytosol] + Prolyl-Tryptophanyl-Threonine [cytosol]. Transport of ProTrpThr, Extracellular, encoded by SLC15A1 or SLC15A2.
- H+ [extracellular] + Prolyl-Valyl-Glutamine [extracellular] <=> H+ [cytosol] + Prolyl-Valyl-Glutamine [cytosol]. Transport of ProValGln, Extracellular, encoded by SLC15A1 or SLC15A2.
- H+ [extracellular] + Seryl-Arginyl-Alanine [extracellular] <=> H+ [cytosol] + Seryl-Arginyl-Alanine [cytosol]. Transport of SerArgAla, Extracellular, encoded by SLC15A1 or SLC15A2.
- H+ [extracellular] + Seryl-Arginyl-Tryptophan [extracellular] <=> H+ [cytosol] + Seryl-Arginyl-Tryptophan [cytosol]. Transport of SerArgTrp, Extracellular, encoded by SLC15A1 or SLC15A2.
- H+ [extracellular] + Seryl-Cysteinyl-Arginine [extracellular] <=> H+ [cytosol] + Seryl-Cysteinyl-Arginine [cytosol]. Transport of SerCysArg, Extracellular, encoded by SLC15A1 or SLC15A2.
- H+ [extracellular] + Seryl-Glycyl-Glutamate [extracellular] <=> H+ [cytosol] + Seryl-Glycyl-Glutamate [cytosol]. Transport of SerGlyGlu, Extracellular, encoded by SLC15A1 or SLC15A2.
- H+ [extracellular] + Seryl-Lysyl-Histidine [extracellular] <=> H+ [cytosol] + Seryl-Lysyl-Histidine [cytosol]. Transport of SerLysHis, Extracellular, encoded by SLC15A1 or SLC15A2.
- H+ [extracellular] + Seryl-Phenylalanyl-Lysine [extracellular] <=> H+ [cytosol] + Seryl-Phenylalanyl-Lysine [cytosol]. Transport of SerPheLys, Extracellular, encoded by SLC15A1 or SLC15A2.
- H+ [extracellular] + Seryl-Tryptophanyl-Histidine [extracellular] <=> H+ [cytosol] + Seryl-Tryptophanyl-Histidine [cytosol]. Transport of SerTrpHis, Extracellular, encoded by SLC15A1 or SLC15A2.
- H+ [extracellular] + Threonyl-Arginyl-Tyrosine [extracellular] <=> H+ [cytosol] + Threonyl-Arginyl-Tyrosine [cytosol]. Transport of ThrArgTyr, Extracellular, encoded by SLC15A1 or SLC15A2.
- H+ [extracellular] + Threonyl-Asparaginyl-Tyrosine [extracellular] <=> H+ [cytosol] + Threonyl-Asparaginyl-Tyrosine [cytosol]. Transport of ThrAsnTyr, Extracellular, encoded by SLC15A1 or SLC15A2.
- H+ [extracellular] + Threonyl-Glutaminyl-Glutamate [extracellular] <=> H+ [cytosol] + Threonyl-Glutaminyl-Glutamate [cytosol]. Transport of ThrGlnGlu, Extracellular, encoded by SLC15A1 or SLC15A2.
- H+ [extracellular] + Threonyl-Glutaminyl-Tyrosine [extracellular] <=> H+ [cytosol] + Threonyl-Glutaminyl-Tyrosine [cytosol]. Transport of ThrGlnTyr, Extracellular, encoded by SLC15A1 or SLC15A2.
- H+ [extracellular] + Threonyl-Histidinyl-Histidine [extracellular] <=> H+ [cytosol] + Threonyl-Histidinyl-Histidine [cytosol]. Transport of ThrHisHis, Extracellular, encoded by SLC15A1 or SLC15A2.
- H+ [extracellular] + Threonyl-Isoleucyl-Arginine [extracellular] <=> H+ [cytosol] + Threonyl-Isoleucyl-Arginine [cytosol]. Transport of ThrIleArg, Extracellular, encoded by SLC15A1 or SLC15A2.
- H+ [extracellular] + Threonyl-Methionyl-Arginine [extracellular] <=> H+ [cytosol] + Threonyl-Methionyl-Arginine [cytosol]. Transport of ThrMetArg, Extracellular, encoded by SLC15A1 or SLC15A2.
- H+ [extracellular] + Threonyl-Phenylalanyl-Arginine [extracellular] <=> H+ [cytosol] + Threonyl-Phenylalanyl-Arginine [cytosol]. Transport of ThrPheArg, Extracellular, encoded by SLC15A1 or SLC15A2.
- H+ [extracellular] + Threonyl-Seryl-Arginine [extracellular] <=> H+ [cytosol] + Threonyl-Seryl-Arginine [cytosol]. Transport of ThrSerArg, Extracellular, encoded by SLC15A1 or SLC15A2.
- H+ [extracellular] + Threonyl-Threonyl-Arginine [extracellular] <=> H+ [cytosol] + Threonyl-Threonyl-Arginine [cytosol]. Transport of ThrThrArg, Extracellular, encoded by SLC15A1 or SLC15A2.
- H+ [extracellular] + Threonyl-Tyrosyl-Methionine [extracellular] <=> H+ [cytosol] + Threonyl-Tyrosyl-Methionine [cytosol]. Transport of ThrTyrMet, Extracellular, encoded by SLC15A1 or SLC15A2.
- H+ [extracellular] + Tryptophanyl-Alanyl-Proline [extracellular] <=> H+ [cytosol] + Tryptophanyl-Alanyl-Proline [cytosol]. Transport of TrpAlaPro, Extracellular, encoded by SLC15A1 or SLC15A2.
- H+ [extracellular] + Tryptophanyl-Arginyl-Alanine [extracellular] <=> H+ [cytosol] + Tryptophanyl-Arginyl-Alanine [cytosol]. Transport of TrpArgAla, Extracellular, encoded by SLC15A1 or SLC15A2.
- H+ [extracellular] + Tryptophanyl-Aspartyl-Aspartate [extracellular] <=> H+ [cytosol] + Tryptophanyl-Aspartyl-Aspartate [cytosol]. Transport of TrpAspAsp, Extracellular, encoded by SLC15A1 or SLC15A2.
- H+ [extracellular] + Tryptophanyl-Glutaminyl-Glutamine [extracellular] <=> H+ [cytosol] + Tryptophanyl-Glutaminyl-Glutamine [cytosol]. Transport of TrpGlnGln, Extracellular, encoded by SLC15A1 or SLC15A2.
- H+ [extracellular] + Tryptophanyl-Glutamyl-Glycine [extracellular] <=> H+ [cytosol] + Tryptophanyl-Glutamyl-Glycine [cytosol]. Transport of TrpGluGly, Extracellular, encoded by SLC15A1 or SLC15A2.
- H+ [extracellular] + Tryptophanyl-Glutamyl-Leucine [extracellular] <=> H+ [cytosol] + Tryptophanyl-Glutamyl-Leucine [cytosol]. Transport of TrpGluLeu, Extracellular, encoded by SLC15A1 or SLC15A2.
- H+ [extracellular] + Tryptophanyl-Glutamyl-Proline [extracellular] <=> H+ [cytosol] + Tryptophanyl-Glutamyl-Proline [cytosol]. Transport of TrpGluPro, Extracellular, encoded by SLC15A1 or SLC15A2.
- H+ [extracellular] + Tryptophanyl-Glutamyl-Tyrosine [extracellular] <=> H+ [cytosol] + Tryptophanyl-Glutamyl-Tyrosine [cytosol]. Transport of TrpGluTyr, Extracellular, encoded by SLC15A1 or SLC15A2.
- H+ [extracellular] + Tryptophanyl-Glycyl-Leucine [extracellular] <=> H+ [cytosol] + Tryptophanyl-Glycyl-Leucine [cytosol]. Transport of TrpGlyLeu, Extracellular, encoded by SLC15A1 or SLC15A2.
- H+ [extracellular] + Tryptophanyl-Glycyl-Phenylalanine [extracellular] <=> H+ [cytosol] + Tryptophanyl-Glycyl-Phenylalanine [cytosol]. Transport of TrpGlyPhe, Extracellular, encoded by SLC15A1 or SLC15A2.
- H+ [extracellular] + Tryptophanyl-Glycyl-Valine [extracellular] <=> H+ [cytosol] + Tryptophanyl-Glycyl-Valine [cytosol]. Transport of TrpGlyVal, Extracellular, encoded by SLC15A1 or SLC15A2.
- H+ [extracellular] + Tryptophanyl-Histidyl-Methionine [extracellular] <=> H+ [cytosol] + Tryptophanyl-Histidyl-Methionine [cytosol]. Transport of TrpHisMet, Extracellular, encoded by SLC15A1 or SLC15A2.
- H+ [extracellular] + Tryptophanyl-Isoleucyl-Lysine [extracellular] <=> H+ [cytosol] + Tryptophanyl-Isoleucyl-Lysine [cytosol]. Transport of TrpIleLys, Extracellular, encoded by SLC15A1 or SLC15A2.
- H+ [extracellular] + Tryptophanyl-Isoleucyl-Tryptophan [extracellular] <=> H+ [cytosol] + Tryptophanyl-Isoleucyl-Tryptophan [cytosol]. Transport of TrpIleTrp, Extracellular, encoded by SLC15A1 or SLC15A2.
- H+ [extracellular] + Tryptophanyl-Leucyl-Valine [extracellular] <=> H+ [cytosol] + Tryptophanyl-Leucyl-Valine [cytosol]. Transport of TrpLeuVal, Extracellular, encoded by SLC15A1 or SLC15A2.
- H+ [extracellular] + Tryptophanyl-Lysine [extracellular] <=> H+ [cytosol] + Tryptophanyl-Lysine [cytosol]. Transport of TrpLys, Extracellular, encoded by SLC15A1 or SLC15A2.
- H+ [extracellular] + Tryptophanyl-Methionyl-Arginine [extracellular] <=> H+ [cytosol] + Tryptophanyl-Methionyl-Arginine [cytosol]. Transport of TrpMetArg, Extracellular, encoded by SLC15A1 or SLC15A2.
- H+ [extracellular] + Tryptophanyl-Methionyl-Valine [extracellular] <=> H+ [cytosol] + Tryptophanyl-Methionyl-Valine [cytosol]. Transport of TrpMetVal, Extracellular, encoded by SLC15A1 or SLC15A2.
- H+ [extracellular] + Tryptophanyl-Phenylalanine [extracellular] <=> H+ [cytosol] + Tryptophanyl-Phenylalanine [cytosol]. Transport of TrpPhe, Extracellular, encoded by SLC15A1 or SLC15A2.
- H+ [extracellular] + Tryptophanyl-Prolyl-Glycine [extracellular] <=> H+ [cytosol] + Tryptophanyl-Prolyl-Glycine [cytosol]. Transport of TrpProGly, Extracellular, encoded by SLC15A1 or SLC15A2.
- H+ [extracellular] + Tryptophanyl-Prolyl-Leucine [extracellular] <=> H+ [cytosol] + Tryptophanyl-Prolyl-Leucine [cytosol]. Transport of TrpProLeu, Extracellular, encoded by SLC15A1 or SLC15A2.
- H+ [extracellular] + Tryptophanyl-Prolyl-Valine [extracellular] <=> H+ [cytosol] + Tryptophanyl-Prolyl-Valine [cytosol]. Transport of TrpProVal, Extracellular, encoded by SLC15A1 or SLC15A2.
- H+ [extracellular] + Tryptophanyl-Seryl-Tyrosine [extracellular] <=> H+ [cytosol] + Tryptophanyl-Seryl-Tyrosine [cytosol]. Transport of TrpSerTyr, Extracellular, encoded by SLC15A1 or SLC15A2.
- H+ [extracellular] + Tryptophanyl-Threonyl-Glutamate [extracellular] <=> H+ [cytosol] + Tryptophanyl-Threonyl-Glutamate [cytosol]. Transport of TrpThrGlu, Extracellular, encoded by SLC15A1 or SLC15A2.
- H+ [extracellular] + Tryptophanyl-Threonyl-Isoleucine [extracellular] <=> H+ [cytosol] + Tryptophanyl-Threonyl-Isoleucine [cytosol]. Transport of TrpThrIle, Extracellular, encoded by SLC15A1 or SLC15A2.
- H+ [extracellular] + Tryptophanyl-Threonyl-Tyrosine [extracellular] <=> H+ [cytosol] + Tryptophanyl-Threonyl-Tyrosine [cytosol]. Transport of TrpThrTyr, Extracellular, encoded by SLC15A1 or SLC15A2.
- H+ [extracellular] + Tryptophanyl-Tyrosyl-Glutamine [extracellular] <=> H+ [cytosol] + Tryptophanyl-Tyrosyl-Glutamine [cytosol]. Transport of TrpTyrGln, Extracellular, encoded by SLC15A1 or SLC15A2.
- H+ [extracellular] + Tryptophanyl-Tyrosyl-Tyrosine [extracellular] <=> H+ [cytosol] + Tryptophanyl-Tyrosyl-Tyrosine [cytosol]. Transport of Trptyrtyr, Extracellular, encoded by SLC15A1 or SLC15A2.
- H+ [extracellular] + Tryptophanyl-Valyl-Aspartate [extracellular] <=> H+ [cytosol] + Tryptophanyl-Valyl-Aspartate [cytosol]. Transport of TrpValAsp, Extracellular, encoded by SLC15A1 or SLC15A2.
- H+ [extracellular] + Tyrosyl-Alanine [extracellular] <=> H+ [cytosol] + Tyrosyl-Alanine [cytosol]. Transport of TyrAla, Extracellular, encoded by SLC15A1 or SLC15A2.
- H+ [extracellular] + Tyrosyl-Alaninyl-Phenylalanine [extracellular] <=> H+ [cytosol] + Tyrosyl-Alaninyl-Phenylalanine [cytosol]. Transport of TyrAlaPhe, Extracellular, encoded by SLC15A1 or SLC15A2.
- H+ [extracellular] + Tyrosyl-Arginyl-Glutamate [extracellular] <=> H+ [cytosol] + Tyrosyl-Arginyl-Glutamate [cytosol]. Transport of TyrArgGlu, Extracellular, encoded by SLC15A1 or SLC15A2.
- H+ [extracellular] + Tyrosyl-Arginyl-Serine [extracellular] <=> H+ [cytosol] + Tyrosyl-Arginyl-Serine [cytosol]. Transport of TyrArgSer, Extracellular, encoded by SLC15A1 or SLC15A2.
- H+ [extracellular] + Tyrosyl-Aspartyl-Arginine [extracellular] <=> H+ [cytosol] + Tyrosyl-Aspartyl-Arginine [cytosol]. Transport of TyrAspArg, Extracellular, encoded by SLC15A1 or SLC15A2.
- H+ [extracellular] + Tyrosyl-Cysteinyl-Glycine [extracellular] <=> H+ [cytosol] + Tyrosyl-Cysteinyl-Glycine [cytosol]. Transport of TyrCysGly, Extracellular, encoded by SLC15A1 or SLC15A2.
- H+ [extracellular] + Tyrosyl-Cysteinyl-Threonine [extracellular] <=> H+ [cytosol] + Tyrosyl-Cysteinyl-Threonine [cytosol]. Transport of TyrCysThr, Extracellular, encoded by SLC15A1 or SLC15A2.
- H+ [extracellular] + Tyrosyl-Glutamate [extracellular] <=> H+ [cytosol] + Tyrosyl-Glutamate [cytosol]. Transport of TyrGlu, Extracellular, encoded by SLC15A1 or SLC15A2.
- H+ [extracellular] + Tyrosyl-Leucyl-Arginine [extracellular] <=> H+ [cytosol] + Tyrosyl-Leucyl-Arginine [cytosol]. Transport of TyrLeuArg, Extracellular, encoded by SLC15A1 or SLC15A2.
- H+ [extracellular] + Tyrosyl-Phenylalanyl-Tyrosine [extracellular] <=> H+ [cytosol] + Tyrosyl-Phenylalanyl-Tyrosine [cytosol]. Transport of TyrPheTyr, Extracellular, encoded by SLC15A1 or SLC15A2.
- H+ [extracellular] + Tyrosyl-Threonine [extracellular] <=> H+ [cytosol] + Tyrosyl-Threonine [cytosol]. Transport of TyrThr, Extracellular, encoded by SLC15A1 or SLC15A2.
- H+ [extracellular] + Tyrosyl-Tryptophanyl-Phenylalanine [extracellular] <=> H+ [cytosol] + Tyrosyl-Tryptophanyl-Phenylalanine [cytosol]. Transport of TyrTrpPhe, Extracellular, encoded by SLC15A1 or SLC15A2.
- H+ [extracellular] + Tyrosyl-Tyrosine [extracellular] <=> H+ [cytosol] + Tyrosyl-Tyrosine [cytosol]. Transport of Tyrtyr, Extracellular, encoded by SLC15A1 or SLC15A2.
- H+ [extracellular] + Tyrosyl-Valyl-Methionine [extracellular] <=> H+ [cytosol] + Tyrosyl-Valyl-Methionine [cytosol]. Transport of TyrValMet, Extracellular, encoded by SLC15A1 or SLC15A2.
- H+ [extracellular] + Valyl-Arginyl-Glycine [extracellular] <=> H+ [cytosol] + Valyl-Arginyl-Glycine [cytosol]. Transport of ValArgGly, Extracellular, encoded by SLC15A1 or SLC15A2.
- H+ [extracellular] + Valyl-Histidyl-Asparagine [extracellular] <=> H+ [cytosol] + Valyl-Histidyl-Asparagine [cytosol]. Transport of ValHisAsn, Extracellular, encoded by SLC15A1 or SLC15A2.
- H+ [extracellular] + Valyl-Leucyl-Phenylalanine [extracellular] <=> H+ [cytosol] + Valyl-Leucyl-Phenylalanine [cytosol]. Transport of ValLeuPhe, Extracellular, encoded by SLC15A1 or SLC15A2.
- H+ [extracellular] + Valyl-Lysyl-Tyrosine [extracellular] <=> H+ [cytosol] + Valyl-Lysyl-Tyrosine [cytosol]. Transport of ValLysTyr, Extracellular, encoded by SLC15A1 or SLC15A2.
- H+ [extracellular] + Valyl-Phenylalanyl-Arginine [extracellular] <=> H+ [cytosol] + Valyl-Phenylalanyl-Arginine [cytosol]. Transport of ValPheArg, Extracellular, encoded by SLC15A1 or SLC15A2.
- H+ [extracellular] + Valyl-Prolyl-Tryptophan [extracellular] <=> H+ [cytosol] + Valyl-Prolyl-Tryptophan [cytosol]. Transport of ValProTrp, Extracellular, encoded by SLC15A1 or SLC15A2.
- H+ [extracellular] + Valyl-Seryl-Arginine [extracellular] <=> H+ [cytosol] + Valyl-Seryl-Arginine [cytosol]. Transport of ValSerArg, Extracellular, encoded by SLC15A1 or SLC15A2.
- H+ [extracellular] + Valyl-Tryptophanyl-Phenylalanine [extracellular] <=> H+ [cytosol] + Valyl-Tryptophanyl-Phenylalanine [cytosol]. Transport of ValTrpPhe, Extracellular, encoded by SLC15A1 or SLC15A2.
- H+ [extracellular] + Valyl-Tryptophanyl-Valine [extracellular] <=> H+ [cytosol] + Valyl-Tryptophanyl-Valine [cytosol]. Transport of ValTrpVal, Extracellular, encoded by SLC15A1 or SLC15A2.
- H+ [extracellular] + Valyl-Valine [extracellular] <=> H+ [cytosol] + Valyl-Valine [cytosol]. Transport of ValVal, Extracellular, encoded by SLC15A1 or SLC15A2.
- H+ [extracellular] + Tryptophanyl-Glycyl-Aspartate [extracellular] <=> H+ [cytosol] + Tryptophanyl-Glycyl-Aspartate [cytosol]. Transport of TrpGlyAsp, Extracellular, encoded by SLC15A1 or SLC15A2.
- 2-Palmitoylglycerophosphocholine [extracellular] <=> 2-Palmitoylglycerophosphocholine [cytosol]. Transport of 2-Palmitoylglycerophosphocholine, no gene assigned.
- 1-Gamma-Linolenoyl-Cholesterol, Cholesterol-Ester (18:3, Delta 6, 9, 12) [extracellular] <=> 1-Gamma-Linolenoyl-Cholesterol, Cholesterol-Ester (18:3, Delta 6, 9, 12) [cytosol]. Transport of 1-Gamma-Linolenoyl-Cholesterol, Cholesterol-Ester (18:3, Delta 6, 9, 12), no gene assigned.
- 1-Gamma-Linolenoyl-Cholesterol, Cholesterol-Ester (18:3, Delta 6, 9, 12) [cytosol] <=> 1-Gamma-Linolenoyl-Cholesterol, Cholesterol-Ester (18:3, Delta 6, 9, 12) [lysosome]. Intracellular Transport of 1-Gamma-Linolenoyl-Cholesterol, Cholesterol-Ester (18:3, Delta 6, 9, 12), no gene assigned.
- 1-Linoleoyl-Cholesterol, Cholesterol-Ester (18:2, Delta 9, 12) [extracellular] <=> 1-Linoleoyl-Cholesterol, Cholesterol-Ester (18:2, Delta 9, 12) [cytosol]. Transport of 1-Gamma-Linolenoyl-Cholesterol, Cholesterol-Ester (18:2, Delta 9, 12), no gene assigned.
- 1-Linoleoyl-Cholesterol, Cholesterol-Ester (18:2, Delta 9, 12) [cytosol] <=> 1-Linoleoyl-Cholesterol, Cholesterol-Ester (18:2, Delta 9, 12) [lysosome]. Intracellular Transport of 1-Linoleoyl-Cholesterol, Cholesterol-Ester (18:2, Delta 9, 12), no gene assigned.
- 1-Vaccenoyl-Cholesterol, Cholesterol-Ester (18:1, Delta 11) [extracellular] <=> 1-Vaccenoyl-Cholesterol, Cholesterol-Ester (18:1, Delta 11) [cytosol]. Transport of 1-Vaccenoyl-Cholesterol, Cholesterol-Ester (18:1, Delta 11), no gene assigned.
- 1-Vaccenoyl-Cholesterol, Cholesterol-Ester (18:1, Delta 11) [cytosol] <=> 1-Vaccenoyl-Cholesterol, Cholesterol-Ester (18:1, Delta 11) [lysosome]. Intracellular Transport of 1-Vaccenoyl-Cholesterol, Cholesterol-Ester (18:1, Delta 11), no gene assigned.
- 1-Timnodnoyl-Cholesterol, Cholesterol-Ester (20:5, Delta 5,8,11,14,17) [extracellular] <=> 1-Timnodnoyl-Cholesterol, Cholesterol-Ester (20:5, Delta 5,8,11,14,17) [cytosol]. Transport of 1-Timnodnoyl-Cholesterol, Cholesterol-Ester (20:5, Delta 5, 8, 11, 14, 17), no gene assigned.
- 1-Timnodnoyl-Cholesterol, Cholesterol-Ester (20:5, Delta 5,8,11,14,17) [cytosol] <=> 1-Timnodnoyl-Cholesterol, Cholesterol-Ester (20:5, Delta 5,8,11,14,17) [lysosome]. Intracellular Transport of 1-Timnodnoyl-Cholesterol, Cholesterol-Ester (20:5, Delta 5, 8, 11, 14, 17), no gene assigned.
- Cholesteryl Arachidonate, Cholesterol-Ester (20:4, Delta 5,8,11,14) [extracellular] <=> Cholesteryl Arachidonate, Cholesterol-Ester (20:4, Delta 5,8,11,14) [cytosol]. Transport of Cholesteryl Arachidonate, Cholesterol-Ester (20:4, Delta 5, 8, 11, 14), no gene assigned.
- Cholesteryl Arachidonate, Cholesterol-Ester (20:4, Delta 5,8,11,14) [cytosol] <=> Cholesteryl Arachidonate, Cholesterol-Ester (20:4, Delta 5,8,11,14) [lysosome]. Intracellular Transport of Cholesteryl Arachidonate, Cholesterol-Ester (20:4, Delta 5, 8, 11, 14), no gene assigned.
- Cholesteryl Docosahexanoate, Cholesterol-Ester (22:6, Delta 4,7,10,13,16,19) [extracellular] <=> Cholesteryl Docosahexanoate, Cholesterol-Ester (22:6, Delta 4,7,10,13,16,19) [cytosol]. Transport of Cholesteryl Docosahexanoate, Cholesterol-Ester (22:6, Delta 4, 7, 10, 13, 16, 19), no gene assigned.
- Cholesteryl Docosahexanoate, Cholesterol-Ester (22:6, Delta 4,7,10,13,16,19) [cytosol] <=> Cholesteryl Docosahexanoate, Cholesterol-Ester (22:6, Delta 4,7,10,13,16,19) [lysosome]. Intracellular Transport of Cholesteryl Docosahexanoate, Cholesterol-Ester (22:6, Delta 4, 7, 10, 13, 16, 19), no gene assigned.
- 1-Docosatetraenoyglycerophosphoethanolamine (22:4, Delta 7, 10, 13, 16) [extracellular] <=> 1-Docosatetraenoyglycerophosphoethanolamine (22:4, Delta 7, 10, 13, 16) [cytosol]. Transport of 1-Docosatetraenoyglycerophosphoethanolamine (22:4, Delta 7, 10, 13, 16), no gene assigned.
- Lysopc A C26:1 (Delta 5) [extracellular] <=> Lysopc A C26:1 (Delta 5) [cytosol]. Transport of Lysopc A C26:1 (Delta 5), no gene assigned.
- Lysopc A C28:1 (Delta 5) [extracellular] <=> Lysopc A C28:1 (Delta 5) [cytosol]. Transport of Lysopc A C28:1 (Delta 5), no gene assigned.
- Lysopc A C28:0 [extracellular] <=> Lysopc A C28:0 [cytosol]. Transport of Lysopc A C28:0, no gene assigned.
- 3-Hydroxy Butyryl Carnitine [extracellular] <=> 3-Hydroxy Butyryl Carnitine [cytosol]. Transport of 3-Hydroxy Butyryl Carnitine, no gene assigned. PMID 11489939, 17347912, 20157782. MetaNetX MNXR96226.
- 3-Hydroxydodecanoylcarnitine [extracellular] <=> 3-Hydroxydodecanoylcarnitine [cytosol]. Transport of 3-Hydroxydodecanoylcarnitine, no gene assigned. PMID 15535801. MetaNetX MNXR97212.
- 3-Hydroxydecanoylcarnitine [extracellular] <=> 3-Hydroxydecanoylcarnitine [cytosol]. Transport of 3-Hydroxydecanoylcarnitine, no gene assigned. PMID 19720082. MetaNetX MNXR97224.
- 3-Hydroxyhexadecenoylcarnitine [extracellular] <=> 3-Hydroxyhexadecenoylcarnitine [cytosol]. Transport of 3-Hydroxyhexadecenoylcarnitine, no gene assigned. PMID 19720082.
- 3-Hydroxyhexadecanoylcarnitine [extracellular] <=> 3-Hydroxyhexadecanoylcarnitine [cytosol]. Transport of 3-Hydroxyhexadecanoylcarnitine, no gene assigned. PMID 19720082. MetaNetX MNXR100618.
- 3-Hydroxy-Isovaleryl Carnitine [extracellular] <=> 3-Hydroxy-Isovaleryl Carnitine [cytosol]. Transport of 3-Hydroxy-Isovaleryl Carnitine, no gene assigned. PMID 19720082.
- 3-Hydroxyoctadecadienoylcarnitine [extracellular] <=> 3-Hydroxyoctadecadienoylcarnitine [cytosol]. Transport of 3-Hydroxyoctadecadienoylcarnitine, no gene assigned.
- 3-Hydroxyoctadecanoyl Carnitine [extracellular] <=> 3-Hydroxyoctadecanoyl Carnitine [cytosol]. Transport of 3-Hydroxyoctadecanoyl Carnitine, no gene assigned. PMID 19720082.
- 3-Hydroxy-Octadecenoyl Carnitine [extracellular] <=> 3-Hydroxy-Octadecenoyl Carnitine [cytosol]. Transport of 3-Hydroxy-Octadecenoyl Carnitine, no gene assigned. PMID 19720082.
- 3-Hydroxy-Tetradecanoyl Carnitine [extracellular] <=> 3-Hydroxy-Tetradecanoyl Carnitine [cytosol]. Transport of 3-Hydroxy-Tetradecanoyl Carnitine, no gene assigned. PMID 20583174. MetaNetX MNXR100744.
- 3-Hydroxy Tetradecenoyl-7-Carnitine [extracellular] <=> 3-Hydroxy Tetradecenoyl-7-Carnitine [cytosol]. Transport of 3-Hydroxy Tetradecenoyl-7-Carnitine, no gene assigned. PMID 21281499.
- 3-Hydroxy Trans7,10-Hexadecadienoyl Carnitine [extracellular] <=> 3-Hydroxy Trans7,10-Hexadecadienoyl Carnitine [cytosol]. Transport of 3-Hydroxy Trans7, 10-Hexadecadienoyl Carnitine, no gene assigned. PMID 21281499.
- 3-Hydroxy Trans5,8Tetradecadienoyl Carnitine [extracellular] <=> 3-Hydroxy Trans5,8Tetradecadienoyl Carnitine [cytosol]. Transport of 3-Hydroxy Trans5, 8Tetradecadienoyl Carnitine, no gene assigned. PMID 21281499.
- Decenoyl Carnitine [extracellular] <=> Decenoyl Carnitine [cytosol]. Transport of Decenoyl Carnitine, no gene assigned. PMID 19720082.
- Decanoyl Carnitine [extracellular] <=> Decanoyl Carnitine [cytosol]. Transport of Decanoyl Carnitine, no gene assigned. PMID 19720082.
- Sebacoyl Carnitine [extracellular] <=> Sebacoyl Carnitine [cytosol]. Transport of Sebacoyl Carnitine, no gene assigned. PMID 3119938, 6959231. MetaNetX MNXR96374.
- Dodecanedioyl Carnitine [extracellular] <=> Dodecanedioyl Carnitine [cytosol]. Transport of Dodecanedioyl Carnitine, no gene assigned. PMID 16146704.
- Hexadecanedioic Acid Mono-L-Carnitine Ester [extracellular] <=> Hexadecanedioic Acid Mono-L-Carnitine Ester [cytosol]. Transport of Hexadecanedioic Acid Mono-L-Carnitine Ester, no gene assigned. PMID 2064600.
- malonyl-carnitine [extracellular] <=> malonyl-carnitine [cytosol]. Transport of Malonyl Carnitine, no gene assigned. PMID 19720082.
- Succinyl Carnitine [extracellular] <=> Succinyl Carnitine [cytosol]. Transport of Succinyl Carnitine, no gene assigned. PMID 9266369. MetaNetX MNXR96416.
- Tiglyl Carnitine [extracellular] <=> Tiglyl Carnitine [cytosol]. Transport of Tiglyl Carnitine, no gene assigned. PMID 20157782. MetaNetX MNXR104864.
- Glutaryl Carnitine [extracellular] <=> Glutaryl Carnitine [cytosol]. Transport of Glutaryl Carnitine, no gene assigned. PMID 19720082.
- Adipoyl Carnitine [extracellular] <=> Adipoyl Carnitine [cytosol]. Transport of Adipoyl Carnitine, no gene assigned. PMID 19720082. MetaNetX MNXR96424.
- Octenoyl Carnitine [extracellular] <=> Octenoyl Carnitine [cytosol]. Transport of Octenoyl Carnitine, no gene assigned. PMID 12828998.
- L-octanoylcarnitine [extracellular] <=> L-octanoylcarnitine [cytosol]. Transport of Octanoyl Carnitine, no gene assigned. PMID 19720082. MetaNetX MNXR96429.
- Suberyl Carnitine [extracellular] <=> Suberyl Carnitine [cytosol]. Transport of Suberyl Carnitine, no gene assigned. PMID 6959231. MetaNetX MNXR96431.
- dodecanoylcarnitine [extracellular] <=> dodecanoylcarnitine [cytosol]. Transport of Lauroyl Carnitine, no gene assigned. PMID 12828998, 20026021, 21463612, 9498103.
- Dodecenoyl Carnitine [extracellular] <=> Dodecenoyl Carnitine [cytosol]. Transport of Dodecenoyl Carnitine, no gene assigned. PMID 20026021.
- Decadienoyl Carnitine [extracellular] <=> Decadienoyl Carnitine [cytosol]. Transport of Decadienoyl Carnitine, no gene assigned. PMID 21215187.
- Isovaleryl Carnitine [extracellular] <=> Isovaleryl Carnitine [cytosol]. Transport of Isovaleryl Carnitine, no gene assigned. PMID 19720082. MetaNetX MNXR100895.
- Tetradecadienoyl Carnitine [extracellular] <=> Tetradecadienoyl Carnitine [cytosol]. Transport of Tetradecadienoyl Carnitine, no gene assigned. PMID 19720082.
- Tetradecenoyl Carnitine [extracellular] <=> Tetradecenoyl Carnitine [cytosol]. Transport of Tetradecenoyl Carnitine, no gene assigned. PMID 19720082.
- hippurate [mitochondria] <=> hippurate [cytosol]. Intracellular Transport for Benzoyl-Glycine, no gene assigned.
- hippurate [cytosol] <=> hippurate [extracellular]. Transport of Hippurate (Benzoylglycine), Extracellular, no gene assigned.
- phenylacetylglycine [mitochondria] <=> phenylacetylglycine [cytosol]. Transport of Phenylacetylglycine, Mitochondrial, no gene assigned. MetaNetX MNXR157011.

Subsystem: Transport reactions